Pathway: Vancomycin resistance - Exiguobacterium sp. N4-1P
KEGG pathway exi01502
Organism: Exiguobacterium sp. N4-1P (Prokaryotes > Bacteria > Bacilli > Exiguobacterium)
Genes are placed on KEGG's reference pathway by orthology. The organism may not use every step.
Only part of this genome's gene assignments is listed here.
Class: Human Diseases > Drug resistance: antimicrobial

Genes:
* alr (A0126_02445): alanine racemase [K01775; EC 5.1.1.1]
* alr (A0126_13730): alanine racemase [K01775; EC 5.1.1.1]
* murG (A0126_09670): UDP-N-acetylglucosamine--N-acetylmuramyl-(pentapeptide) pyrophosphoryl-undecaprenol N-acetylglucosamine transferase [K02563; EC 2.4.1.227]
